glucosinolate biosynthesis from homomethionine in Nostoc punctiforme
Subsystem of Nostoc-punctiforme (paromita98/RECONSTRUCTION-OF-GENOME-SCALE-METABOLIC-MODEL), a genome-scale metabolic model of Nostoc punctiforme. It holds 7 reactions and 1 gene.

1. L-Cysteine hydrogen-sulfide-lyase (deaminating; pyruvate-forming) (rxn00566_c0), EC 4.4.1.1, 4.2.1.15
   H2O + L-Cysteine → H+ + Pyruvate + NH3 + H2S  (cytosol)
   Genes: NC_010628_1_7942964_7941672
   KEGG R00782; MetaNetX MNXR96994

2. L-Cystine L-Cysteine-lyase (deaminating) (rxn01735_c0), EC 4.4.1.1, 4.2.1.15
   H2O + L-Cystine ⇌ Pyruvate + NH3 + Thiocysteine  (cytosol)
   Genes: NC_010628_1_7942964_7941672
   KEGG R02408; MetaNetX MNXR96943

3. Cystathionine L-homocysteine-lyase (deaminating) (rxn00950_c0), EC 4.4.1.13, 4.4.1.6, 4.4.1.8
   H2O + Cystathionine → Pyruvate + NH3 + Homocysteine  (cytosol)

4. Selenocystathionine L-homocysteine-lyase (deaminating) (rxn03379_c0), EC 4.4.1.13, 4.4.1.6, 4.4.1.8
   H2O + Selenocystathionine → Pyruvate + NH3 + Selenohomocysteine  (cytosol)
   KEGG R04941; MetaNetX MNXR104316

5. S-Alkyl-L-cysteine alkylthiol-lyase (deaminating) (rxn06282_c0), EC 4.4.1.13, 4.4.1.6, 4.4.1.8
   H2O + H+ + S-Alkyl-L-cysteine → Pyruvate + NH3 + Alkyl thiol  (cytosol)
   KEGG R02953; MetaNetX MNXR107849

6. RS-CH2-CH(NH3+)COO- thiol-lyase (deaminating) (rxn06404_c0), EC 4.4.1.13, 4.4.1.6, 4.4.1.8
   H2O + H+ + S-Aryl-L-cysteine → Pyruvate + NH3 + RSH  (cytosol)
   KEGG R03528; MetaNetX MNXR108231

7. L-cystathionine L-homocysteine-lyase (deaminating; pyruvate-forming) (rxn15166_c0), EC 4.4.1.13, 4.4.1.6, 4.4.1.8
   H2O + (2R)-2-azaniumyl-4-{[(2R)-2-azaniumyl-2-carboxylatoethyl]sulfanyl}butanoate → Pyruvate + NH3 + Homocysteine  (cytosol)